One subsystem of AGORA2 Prevotella timonensis CRIS 5C B1, a genome-scale metabolic model of Prevotella timonensis CRIS 5C B1, version 2.01: 109 reactions and 14 genes.
Reactions are grouped by the subsystem they have in other AGORA2 strains.

1. 1-tetradecanoyl-sn-glycerol 3-phosphate O-acyltransferase (n-C12:0), EC 2.3.1.51
   1-acyl-sn-glycerol 3-phosphate(2-) + Dodecanoyl-ACP (n-C12:0ACP) → acyl carrier protein + 1,2-didodecanoyl-sn-glycerol 3-phosphate  (cytoplasm)
   Genes: g.2933.peg.1560
   MetaNetX MNXR68311

2. 2-methylbutanoyl-CoA[acyl-carrier-protein] transferase, EC 2.3.1.180
   2-methylbutanoyl-CoA(4-) + acyl carrier protein ⇌ 2-methylbutanoyl-ACP,2-methylbutyryl-ACP + Coenzyme A  (cytoplasm)
   Genes: g.2933.peg.1743
   MetaNetX MNXR53357

3. 14-methyl-hexa-decanoyl-ACP[acyl-carrier-protein] transferase, EC 2.3.1.180
   14-methyl-hexa-decanoyl-ACP + Coenzyme A ⇌ acyl carrier protein + fa12coa,Anteiso-C17:0 CoA Anteisoheptadecanoyl-CoA  (cytoplasm)
   Genes: g.2933.peg.1743
   MetaNetX MNXR53361

4. 12-methyl-tetra-decanoyl-ACP[acyl-carrier-protein] transferase, EC 2.3.1.180
   12-methyl-tetra-decanoyl-ACP + Coenzyme A ⇌ acyl carrier protein + fa4coa,Anteiso-C15:0 CoA Anteisopentadecanoyl-CoA  (cytoplasm)
   Genes: g.2933.peg.1743
   MetaNetX MNXR53360

5. 2-methylpropionyl-CoA[acyl-carrier-protein] transferase, EC 2.3.1.180
   acyl carrier protein + isobutyryl-CoA(4-) ⇌ 2-methylpropionyl-ACP,isobutyryl-ACP + Coenzyme A  (cytoplasm)
   Genes: g.2933.peg.1743
   MetaNetX MNXR53359

6. 14-methyl-pentadecanoyl-ACP[acyl-carrier-protein] transferase, EC 2.3.1.180
   14-methyl-pentadecanoyl-ACP + Coenzyme A ⇌ acyl carrier protein + fa6coa,Iso-C16:0 CoA Isohexadecanoyl-CoA  (cytoplasm)
   Genes: g.2933.peg.1743
   MetaNetX MNXR53365

7. 15-methyl-hexa-decanoyl-ACP[acyl-carrier-protein] transferase, EC 2.3.1.180
   15-methyl-hexa-decanoyl-ACP + Coenzyme A ⇌ acyl carrier protein + fa11coa, Iso-C17:0 CoA Isoheptadecanoyl-CoA  (cytoplasm)
   Genes: g.2933.peg.1743
   MetaNetX MNXR53363

8. 13-methyl-tetra-decanoyl-ACP[acyl-carrier-protein] transferase, EC 2.3.1.180
   13-methyl-tetra-decanoyl-ACP + Coenzyme A ⇌ acyl carrier protein + fa3coa,Iso-C15:0 CoA Isopentadecanoyl-CoA  (cytoplasm)
   Genes: g.2933.peg.1743
   MetaNetX MNXR53362

9. 12-methyl-tridecanoyl-ACP[acyl-carrier-protein] transferase, EC 2.3.1.180
   12-methyl-tridecanoyl-ACP + Coenzyme A ⇌ acyl carrier protein + fa1coa,Iso-C14:0 CoA Isotetradecanoyl-CoA  (cytoplasm)
   Genes: g.2933.peg.1743
   MetaNetX MNXR53364

10. 3-methylbutanoyl-CoA[acyl-carrier-protein] transferase, EC 2.3.1.180
   acyl carrier protein + Isovaleryl-CoA ⇌ 3-methylbutanoyl-ACP,isovaleryl-ACP + Coenzyme A  (cytoplasm)
   Genes: g.2933.peg.1743
   MetaNetX MNXR53358

11. hexadecanoyl-ACP[acyl-carrier-protein] transferase, EC 2.3.1.180
   Coenzyme A + Palmitoyl-ACP (n-C16:0ACP) ⇌ acyl carrier protein + Palmitoyl-CoA (n-C16:0CoA)  (cytoplasm)
   Genes: g.2933.peg.1743
   MetaNetX MNXR78083

12. stearyl-ACP[acyl-carrier-protein] transferase, EC 2.3.1.180
   Coenzyme A + Octadecanoyl-ACP (n-C18:0ACP) ⇌ acyl carrier protein + Stearoyl-CoA (n-C18:0CoA)  (cytoplasm)
   Genes: g.2933.peg.1743
   MetaNetX MNXR53368

13. tetradecanoyl-ACP[acyl-carrier-protein] transferase, EC 2.3.1.180
   Coenzyme A + Myristoyl-ACP (n-C14:0ACP) ⇌ acyl carrier protein + Tetradecanoyl-CoA (n-C14:0CoA)  (cytoplasm)
   Genes: g.2933.peg.1743
   MetaNetX MNXR53366

14. myristoyl-1-acylglycerol-3-phosphate O-acyltransferase, EC 2.3.1.51
   1-tetradecanoyl-sn-glycerol 3-phosphate + Tetradecanoyl-CoA (n-C14:0CoA) → Coenzyme A + 1,2-ditetradecanoyl-sn-glycerol 3-phosphate  (cytoplasm)
   Genes: g.2933.peg.1560
   MetaNetX MNXR94333

15. CDP-diacylglycerol synthetase (n-C14:0), EC 2.7.7.41
   CTP + proton + 1,2-ditetradecanoyl-sn-glycerol 3-phosphate → CDP-1,2-ditetradecanoylglycerol + Diphosphate  (cytoplasm)
   Genes: g.2933.peg.854
   MetaNetX MNXR82152

16. Phosphatidylglycerol synthase (n-C14:0), EC 2.7.8.5
   CDP-1,2-ditetradecanoylglycerol + Glycerol 3-phosphate → CMP + proton + Phosphatidylglycerophosphate (ditetradecanoyl, n-C14:0)  (cytoplasm)
   Genes: g.2933.peg.1268
   MetaNetX MNXR69693

17. phosphatidylglycerol phosphate phosphatase (n-C14:0), EC 3.1.3.27
   Water + Phosphatidylglycerophosphate (ditetradecanoyl, n-C14:0) → Phosphatidylglycerol (ditetradecanoyl, n-C14:0) + hydrogenphosphate  (cytoplasm)
   Genes: g.2933.peg.1733
   MetaNetX MNXR94243

18. myristoyl-cardiolipin synthase, EC 2.7.8.-
   2 Phosphatidylglycerol (ditetradecanoyl, n-C14:0) ⇌ cardiolipin (tetratetradecanoyl, n-C14:0) + Glycerol  (cytoplasm)
   Genes: g.2933.peg.250 or g.2933.peg.2148
   MetaNetX MNXR94338

19. palmitoyl-cardiolipin synthase, EC 2.7.8.-
   2 Phosphatidylglycerol (dihexadecanoyl, n-C16:0) ⇌ cardiolipin (tetrahexadecanoyl, n-C16:0) + Glycerol  (cytoplasm)
   Genes: g.2933.peg.2148 or g.2933.peg.250
   MetaNetX MNXR80553

20. stearoyl-cardiolipin synthase, EC 2.7.8.-
   2 Phosphatidylglycerol (dioctadecanoyl, n-C18:0) ⇌ cardiolipin (tetraoctadecanoyl, n-C18:0) + Glycerol  (cytoplasm)
   Genes: g.2933.peg.2148 or g.2933.peg.250
   MetaNetX MNXR80555

21. anteisopentadecanoyl-cardiolipin synthase, EC 2.7.8.-
   2 Phosphatidylglycerol (12-methyl-tetradecanoyl, anteiso-C15) ⇌ cardiolipin (12-methyl-tetradecanoyl, anteiso-C15) + Glycerol  (cytoplasm)
   Genes: g.2933.peg.2148 or g.2933.peg.250
   MetaNetX MNXR80560

22. anteisoheptadecanoyl-cardiolipin synthase, EC 2.7.8.-
   2 Phosphatidylglycerol (14-methyl-hexadecanoyl, anteiso-C17) ⇌ cardiolipin (14-methyl-hexadecanoyl, anteiso-C17) + Glycerol  (cytoplasm)
   Genes: g.2933.peg.250 or g.2933.peg.2148
   MetaNetX MNXR80557

23. isotetradecanoyl-cardiolipin synthase, EC 2.7.8.-
   2 Phosphatidylglycerol (12-methyltridecanoyl, iso-C14) ⇌ cardiolipin (12-methyl-tridecanoyl, iso-C14) + Glycerol  (cytoplasm)
   Genes: g.2933.peg.250 or g.2933.peg.2148
   MetaNetX MNXR80558

24. isopentadecanoyl-cardiolipin synthase, EC 2.7.8.-
   2 Phosphatidylglycerol (13-methyltetradecanoyl, iso-C15) ⇌ cardiolipin (13-methyl-tetradecanoyl, iso-C15) + Glycerol  (cytoplasm)
   Genes: g.2933.peg.250 or g.2933.peg.2148
   MetaNetX MNXR80559

25. isohexadecanoyl-cardiolipin synthase, EC 2.7.8.-
   2 Phosphatidylglycerol (14-methylpentadecanoyl, iso-C16) ⇌ cardiolipin (14-methyl-pentadecanoyl, iso-C16) + Glycerol  (cytoplasm)
   Genes: g.2933.peg.2148 or g.2933.peg.250
   MetaNetX MNXR80561

26. isoheptadecanoyl-cardiolipin synthase, EC 2.7.8.-
   2 Phosphatidylglycerol (15-methyl-hexadecanoyl, iso-C17) ⇌ cardiolipin (15-methyl-hexadecanoyl, iso-C17) + Glycerol  (cytoplasm)
   Genes: g.2933.peg.250 or g.2933.peg.2148
   MetaNetX MNXR80556

27. Phosphatidylserine syntase (n-C14:0), EC 2.7.8.8
   CDP-1,2-ditetradecanoylglycerol + L-serine → CMP + proton + phosphatidylserine (ditetradecanoyl, n-C14:0)  (cytoplasm)
   Genes: g.2933.peg.1925
   MetaNetX MNXR69813

28. Phosphatidylserine decarboxylase (n-C14:0), EC 4.1.1.65
   proton + phosphatidylserine (ditetradecanoyl, n-C14:0) → Carbon dioxide + phosphatidylethanolamine (ditetradecanoyl, n-C14:0)  (cytoplasm)
   Genes: g.2933.peg.1588
   MetaNetX MNXR69802

29. stearoyl-1-acylglycerol-3-phosphate O-acyltransferase, EC 2.3.1.51
   1-octadecanoyl-sn-glycerol 3-phosphate + Stearoyl-CoA (n-C18:0CoA) → Coenzyme A + 1,2-dioctadecanoyl-sn-glycerol 3-phosphate  (cytoplasm)
   Genes: g.2933.peg.1560
   MetaNetX MNXR94334

30. CDP-diacylglycerol synthetase (n-C18:0), EC 2.7.7.41
   CTP + proton + 1,2-dioctadecanoyl-sn-glycerol 3-phosphate → CDP-1,2-dioctadecanoylglycerol + Diphosphate  (cytoplasm)
   Genes: g.2933.peg.854
   MetaNetX MNXR82154

31. Phosphatidylglycerol synthase (n-C18:0), EC 2.7.8.5
   CDP-1,2-dioctadecanoylglycerol + Glycerol 3-phosphate → CMP + proton + Phosphatidylglycerophosphate (dioctadecanoyl, n-C18:0)  (cytoplasm)
   Genes: g.2933.peg.1268
   MetaNetX MNXR69698

32. phosphatidylglycerol phosphate phosphatase (n-C18:0), EC 3.1.3.27
   Water + Phosphatidylglycerophosphate (dioctadecanoyl, n-C18:0) → Phosphatidylglycerol (dioctadecanoyl, n-C18:0) + hydrogenphosphate  (cytoplasm)
   Genes: g.2933.peg.1733
   MetaNetX MNXR69686

33. Phosphatidylserine syntase (n-C18:0), EC 2.7.8.8
   CDP-1,2-dioctadecanoylglycerol + L-serine → CMP + proton + phosphatidylserine (dioctadecanoyl, n-C18:0)  (cytoplasm)
   Genes: g.2933.peg.1925
   MetaNetX MNXR69817

34. Phosphatidylserine decarboxylase (n-C18:0), EC 4.1.1.65
   proton + phosphatidylserine (dioctadecanoyl, n-C18:0) → Carbon dioxide + phosphatidylethanolamine (dioctadecanoyl, n-C18:0)  (cytoplasm)
   Genes: g.2933.peg.1588
   MetaNetX MNXR69806

35. palmitoyl-1-acylglycerol-3-phosphate O-acyltransferase, EC 2.3.1.51
   1-hexadecanoyl-sn-glycerol 3-phosphate + Palmitoyl-CoA (n-C16:0CoA) → Coenzyme A + 1,2-dihexadecanoyl-sn-glycerol 3-phosphate  (cytoplasm)
   Genes: g.2933.peg.1560
   MetaNetX MNXR94332

36. CDP-diacylglycerol synthetase (n-C16:0), EC 2.7.7.41
   CTP + proton + 1,2-dihexadecanoyl-sn-glycerol 3-phosphate → CDP-1,2-dihexadecanoylglycerol + Diphosphate  (cytoplasm)
   Genes: g.2933.peg.854
   MetaNetX MNXR82153

37. Phosphatidylglycerol synthase (n-C16:0), EC 2.7.8.5
   CDP-1,2-dihexadecanoylglycerol + Glycerol 3-phosphate → CMP + proton + Phosphatidylglycerophosphate (dihexadecanoyl, n-C16:0)  (cytoplasm)
   Genes: g.2933.peg.1268
   MetaNetX MNXR69695

38. phosphatidylglycerol phosphate phosphatase (n-C16:0), EC 3.1.3.27
   Water + Phosphatidylglycerophosphate (dihexadecanoyl, n-C16:0) → Phosphatidylglycerol (dihexadecanoyl, n-C16:0) + hydrogenphosphate  (cytoplasm)
   Genes: g.2933.peg.1733
   MetaNetX MNXR69683

39. Phosphatidylserine syntase (n-C16:0), EC 2.7.8.8
   CDP-1,2-dihexadecanoylglycerol + L-serine → CMP + proton + phosphatidylserine (dihexadecanoyl, n-C16:0)  (cytoplasm)
   Genes: g.2933.peg.1925
   MetaNetX MNXR69815

40. Phosphatidylserine decarboxylase (n-C16:0), EC 4.1.1.65
   proton + phosphatidylserine (dihexadecanoyl, n-C16:0) → Carbon dioxide + phosphatidylethanolamine (dihexadecanoyl, n-C16:0)  (cytoplasm)
   Genes: g.2933.peg.1588
   MetaNetX MNXR69804

41. isotetradecanoyl-1-acylglycerol-3-phosphate O-acyltransferase, EC 2.3.1.51
   1-isotetradecanoyl-sn-glycerol 3-phosphate (12-methyl-tridecanoyl, iso-C14) + fa1coa,Iso-C14:0 CoA Isotetradecanoyl-CoA → Coenzyme A + proton + 1,2-diisotetradecanoyl-sn-glycerol 3-phosphate (12-methyl-tridecanoyl, iso-C14)  (cytoplasm)
   Genes: g.2933.peg.1560
   MetaNetX MNXR28673

42. isotetradecanoyl-phosphatidate cytidylyltransferase, EC 2.7.7.41
   CTP + proton + 1,2-diisotetradecanoyl-sn-glycerol 3-phosphate (12-methyl-tridecanoyl, iso-C14) → CDP-1,2-diisotetradecanoylglycerol (12-methyl-tridecanoyl, iso-C14) + Diphosphate  (cytoplasm)
   Genes: g.2933.peg.854
   MetaNetX MNXR80503

43. isotetradecanoyl-CDPdiacylglycerolsn-glycerol-3-phosphate 3-phosphatidyltransferase, EC 2.7.8.5
   CDP-1,2-diisotetradecanoylglycerol (12-methyl-tridecanoyl, iso-C14) + Glycerol 3-phosphate → CMP + proton + Phosphatidylglycerophosphate (12-methyltridecanoyl, iso-C14)  (cytoplasm)
   Genes: g.2933.peg.1268
   MetaNetX MNXR28718

44. isotetradecanoyl-Phosphatidylglycerophosphate phosphohydrolase, EC 3.1.3.27
   Water + Phosphatidylglycerophosphate (12-methyltridecanoyl, iso-C14) → Phosphatidylglycerol (12-methyltridecanoyl, iso-C14) + hydrogenphosphate  (cytoplasm)
   Genes: g.2933.peg.1733
   MetaNetX MNXR28724

45. isotetradecanoyl-CDPdiacylglycerol-serine O-phosphatidyltransferase, EC 2.7.8.8
   CDP-1,2-diisotetradecanoylglycerol (12-methyl-tridecanoyl, iso-C14) + L-serine → CMP + proton + Phosphatidylserine (12-methyl-tridecanoyl, iso-C14)  (cytoplasm)
   Genes: g.2933.peg.1925
   MetaNetX MNXR28685

46. isotetradecanoyl-phosphatidylserine decarboxylase, EC 4.1.1.65
   proton + Phosphatidylserine (12-methyl-tridecanoyl, iso-C14) → Carbon dioxide + Phosphatidylethanolamine (12-methyl-tridecanoyl, iso-C14)  (cytoplasm)
   Genes: g.2933.peg.1588
   MetaNetX MNXR28691

47. isopentadecanoyl-1-acylglycerol-3-phosphate O-acyltransferase, EC 2.3.1.51
   1-isopentadecanoyl-sn-glycerol 3-phosphate (13-methyl-tetradecanoyl, iso-C15) + fa3coa,Iso-C15:0 CoA Isopentadecanoyl-CoA → Coenzyme A + proton + 1,2-diisopentadecanoyl-sn-glycerol 3-phosphate (13-methyl-tetradecanoyl, iso-C15)  (cytoplasm)
   Genes: g.2933.peg.1560
   MetaNetX MNXR28674

48. isopentadecanoyl-phosphatidate cytidylyltransferase, EC 2.7.7.41
   CTP + proton + 1,2-diisopentadecanoyl-sn-glycerol 3-phosphate (13-methyl-tetradecanoyl, iso-C15) → CDP-1,2-diisopentadecanoylglycerol (13-methyl-tetradecanoyl, iso-C15) + Diphosphate  (cytoplasm)
   Genes: g.2933.peg.854
   MetaNetX MNXR80504

49. isopentadecanoyl-CDPdiacylglycerolsn-glycerol-3-phosphate 3-phosphatidyltransferase, EC 2.7.8.5
   CDP-1,2-diisopentadecanoylglycerol (13-methyl-tetradecanoyl, iso-C15) + Glycerol 3-phosphate → CMP + proton + Phosphatidylglycerophosphate (13-methyltetradecanoyl, iso-C15)  (cytoplasm)
   Genes: g.2933.peg.1268
   MetaNetX MNXR28719

50. isopentadecanoyl-Phosphatidylglycerophosphate phosphohydrolase, EC 3.1.3.27
   Water + Phosphatidylglycerophosphate (13-methyltetradecanoyl, iso-C15) → Phosphatidylglycerol (13-methyltetradecanoyl, iso-C15) + hydrogenphosphate  (cytoplasm)
   Genes: g.2933.peg.1733
   MetaNetX MNXR28725

51. isopentadecanoyl-CDPdiacylglycerol-serine O-phosphatidyltransferase, EC 2.7.8.8
   CDP-1,2-diisopentadecanoylglycerol (13-methyl-tetradecanoyl, iso-C15) + L-serine → CMP + proton + Phosphatidylserine (13-methyl-tetradecanoyl, iso-C15)  (cytoplasm)
   Genes: g.2933.peg.1925
   MetaNetX MNXR28686

52. isopentadecanoyl-phosphatidylserine decarboxylase, EC 4.1.1.65
   proton + Phosphatidylserine (13-methyl-tetradecanoyl, iso-C15) → Carbon dioxide + Phosphatidylethanolamine (13-methyl-tetradecanoyl, iso-C15)  (cytoplasm)
   Genes: g.2933.peg.1588
   MetaNetX MNXR28692

53. isoheptadecanoyl-1-acylglycerol-3-phosphate O-acyltransferase, EC 2.3.1.51
   1-isoheptadecanoyl-sn-glycerol 3-phosphate (15-methyl-hexadecanoyl, iso-C17) + fa11coa, Iso-C17:0 CoA Isoheptadecanoyl-CoA → Coenzyme A + 1,2-diisoheptadecanoyl-sn-glycerol 3-phosphate (15-methyl-hexadecanoyl, iso-C17)  (cytoplasm)
   Genes: g.2933.peg.1560
   MetaNetX MNXR28672

54. isoheptadecanoyl-phosphatidate cytidylyltransferase, EC 2.7.7.41
   CTP + proton + 1,2-diisoheptadecanoyl-sn-glycerol 3-phosphate (15-methyl-hexadecanoyl, iso-C17) → CDP-1,2-diisoheptadecanoylglycerol (15-methyl-hexadecanoyl, iso-C17) + Diphosphate  (cytoplasm)
   Genes: g.2933.peg.854
   MetaNetX MNXR80501

55. isoheptadecanoyl-CDPdiacylglycerolsn-glycerol-3-phosphate 3-phosphatidyltransferase, EC 2.7.8.5
   CDP-1,2-diisoheptadecanoylglycerol (15-methyl-hexadecanoyl, iso-C17) + Glycerol 3-phosphate → CMP + proton + Phosphatidylglycerophosphate (15-methyl-hexadecanoyl, iso-C17)  (cytoplasm)
   Genes: g.2933.peg.1268
   MetaNetX MNXR28716

56. isoheptadecanoyl-Phosphatidylglycerophosphate phosphohydrolase, EC 3.1.3.27
   Water + Phosphatidylglycerophosphate (15-methyl-hexadecanoyl, iso-C17) → Phosphatidylglycerol (15-methyl-hexadecanoyl, iso-C17) + hydrogenphosphate  (cytoplasm)
   Genes: g.2933.peg.1733
   MetaNetX MNXR28722

57. isoheptadecanoyl-CDPdiacylglycerol-serine O-phosphatidyltransferase, EC 2.7.8.8
   CDP-1,2-diisoheptadecanoylglycerol (15-methyl-hexadecanoyl, iso-C17) + L-serine → CMP + proton + Phosphatidylserine (15-methyl-hexadecanoyl, iso-C17)  (cytoplasm)
   Genes: g.2933.peg.1925
   MetaNetX MNXR28683

58. isoheptadecanoyl-phosphatidylserine decarboxylase, EC 4.1.1.65
   proton + Phosphatidylserine (15-methyl-hexadecanoyl, iso-C17) → Carbon dioxide + Phosphatidylethanolamine (15-methyl-hexadecanoyl, iso-C17)  (cytoplasm)
   Genes: g.2933.peg.1588
   MetaNetX MNXR28689

59. isoheptadecanoyl-glycerol-3-phosphate O-acyltransferase, EC 2.3.1.15
   Glycerol 3-phosphate + fa11coa, Iso-C17:0 CoA Isoheptadecanoyl-CoA → 1-isoheptadecanoyl-sn-glycerol 3-phosphate (15-methyl-hexadecanoyl, iso-C17) + Coenzyme A  (cytoplasm)
   MetaNetX MNXR28662

60. isohexadecanoyl-1-acylglycerol-3-phosphate O-acyltransferase, EC 2.3.1.51
   1-isohexadecanoyl-sn-glycerol 3-phosphate (14-methyl-pentadecanoyl, iso-C16) + fa6coa,Iso-C16:0 CoA Isohexadecanoyl-CoA → Coenzyme A + proton + 1,2-diisohexadecanoyl-sn-glycerol 3-phosphate (14-methyl-pentadecanoyl, iso-C16)  (cytoplasm)
   Genes: g.2933.peg.1560
   MetaNetX MNXR28676

61. isohexadecanoyl-phosphatidate cytidylyltransferase, EC 2.7.7.41
   CTP + proton + 1,2-diisohexadecanoyl-sn-glycerol 3-phosphate (14-methyl-pentadecanoyl, iso-C16) → CDP-1,2-diisohexadecanoylglycerol (14-methyl-pentadecanoyl, iso-C16) + Diphosphate  (cytoplasm)
   Genes: g.2933.peg.854
   MetaNetX MNXR80506

62. isohexadecanoyl-CDPdiacylglycerolsn-glycerol-3-phosphate 3-phosphatidyltransferase, EC 2.7.8.5
   CDP-1,2-diisohexadecanoylglycerol (14-methyl-pentadecanoyl, iso-C16) + Glycerol 3-phosphate → CMP + proton + Phosphatidylglycerophosphate (14-methylpentadecanoyl, iso-C16)  (cytoplasm)
   Genes: g.2933.peg.1268
   MetaNetX MNXR28721

63. isohexadecanoyl-Phosphatidylglycerophosphate phosphohydrolase, EC 3.1.3.27
   Water + Phosphatidylglycerophosphate (14-methylpentadecanoyl, iso-C16) → Phosphatidylglycerol (14-methylpentadecanoyl, iso-C16) + hydrogenphosphate  (cytoplasm)
   Genes: g.2933.peg.1733
   MetaNetX MNXR28727

64. isohexadecanoyl-CDPdiacylglycerol-serine O-phosphatidyltransferase, EC 2.7.8.8
   CDP-1,2-diisohexadecanoylglycerol (14-methyl-pentadecanoyl, iso-C16) + L-serine → CMP + proton + Phosphatidylserine (14-methyl-pentadecanoyl, iso-C16)  (cytoplasm)
   Genes: g.2933.peg.1925
   MetaNetX MNXR28688

65. isohexadecanoyl-phosphatidylserine decarboxylase, EC 4.1.1.65
   proton + Phosphatidylserine (14-methyl-pentadecanoyl, iso-C16) → Carbon dioxide + Phosphatidylethanolamine (14-methyl-pentadecanoyl, iso-C16)  (cytoplasm)
   Genes: g.2933.peg.1588
   MetaNetX MNXR28694

66. anteisopentadecanoyl-1-acylglycerol-3-phosphate O-acyltransferase, EC 2.3.1.51
   1-anteisopentadecanoyl-sn-glycerol 3-phosphate (12-methyl-tetradecanoyl, anteiso-C15) + fa4coa,Anteiso-C15:0 CoA Anteisopentadecanoyl-CoA → Coenzyme A + proton + 1,2-dianteisopentadecanoyl-sn-glycerol 3-phosphate (12-methyl-tetradecanoyl, anteiso-C15)  (cytoplasm)
   Genes: g.2933.peg.1560
   MetaNetX MNXR28675

67. anteisopentadecanoyl-phosphatidate cytidylyltransferase, EC 2.7.7.41
   CTP + proton + 1,2-dianteisopentadecanoyl-sn-glycerol 3-phosphate (12-methyl-tetradecanoyl, anteiso-C15) → CDP-1,2-dianteisopentadecanoylglycerol (12-methyl-tetradecanoyl, anteiso-C15) + Diphosphate  (cytoplasm)
   Genes: g.2933.peg.854
   MetaNetX MNXR80505

68. anteisopentadecanoyl-CDPdiacylglycerolsn-glycerol-3-phosphate 3-phosphatidyltransferase, EC 2.7.8.5
   CDP-1,2-dianteisopentadecanoylglycerol (12-methyl-tetradecanoyl, anteiso-C15) + Glycerol 3-phosphate → CMP + proton + Phosphatidylglycerophosphate (12-methyl-tetradecanoyl, anteiso-C15)  (cytoplasm)
   Genes: g.2933.peg.1268
   MetaNetX MNXR28720

69. anteisopentadecanoyl-Phosphatidylglycerophosphate phosphohydrolase, EC 3.1.3.27
   Water + Phosphatidylglycerophosphate (12-methyl-tetradecanoyl, anteiso-C15) → Phosphatidylglycerol (12-methyl-tetradecanoyl, anteiso-C15) + hydrogenphosphate  (cytoplasm)
   Genes: g.2933.peg.1733
   MetaNetX MNXR28726

70. anteisopentadecanoyl-CDPdiacylglycerol-serine O-phosphatidyltransferase, EC 2.7.8.8
   CDP-1,2-dianteisopentadecanoylglycerol (12-methyl-tetradecanoyl, anteiso-C15) + L-serine → CMP + proton + Phosphatidylserine (12-methyl-tetradecanoyl, anteiso-C15)  (cytoplasm)
   Genes: g.2933.peg.1925
   MetaNetX MNXR28687

71. anteisopentadecanoyl-phosphatidylserine decarboxylase, EC 4.1.1.65
   proton + Phosphatidylserine (12-methyl-tetradecanoyl, anteiso-C15) → Carbon dioxide + Phosphatidylethanolamine (12-methyl-tetradecanoyl, anteiso-C15)  (cytoplasm)
   Genes: g.2933.peg.1588
   MetaNetX MNXR28693

72. anteisoheptadecanoyl-1-acylglycerol-3-phosphate O-acyltransferase, EC 2.3.1.51
   1-anteisoheptadecanoyl-sn-glycerol 3-phosphate (14-methyl-hexadecanoyl, anteiso-C17) + fa12coa,Anteiso-C17:0 CoA Anteisoheptadecanoyl-CoA → Coenzyme A + 1,2-dianteisoheptadecanoyl-sn-glycerol 3-phosphate (14-methyl-hexadecanoyl, anteiso-C17)  (cytoplasm)
   Genes: g.2933.peg.1560
   MetaNetX MNXR28671

73. anteisoheptadecanoyl-phosphatidate cytidylyltransferase, EC 2.7.7.41
   CTP + proton + 1,2-dianteisoheptadecanoyl-sn-glycerol 3-phosphate (14-methyl-hexadecanoyl, anteiso-C17) → CDP-1,2-dianteisoheptadecanoylglycerol (14-methyl-hexadecanoyl, anteiso-C17) + Diphosphate  (cytoplasm)
   Genes: g.2933.peg.854
   MetaNetX MNXR80502

74. anteisoheptadecanoyl-CDPdiacylglycerolsn-glycerol-3-phosphate 3-phosphatidyltransferase, EC 2.7.8.5
   CDP-1,2-dianteisoheptadecanoylglycerol (14-methyl-hexadecanoyl, anteiso-C17) + Glycerol 3-phosphate → CMP + proton + Phosphatidylglycerophosphate (14-methyl-hexadecanoyl, anteiso-C17)  (cytoplasm)
   Genes: g.2933.peg.1268
   MetaNetX MNXR28717

75. anteisoheptadecanoyl-Phosphatidylglycerophosphate phosphohydrolase, EC 3.1.3.27
   Water + Phosphatidylglycerophosphate (14-methyl-hexadecanoyl, anteiso-C17) → Phosphatidylglycerol (14-methyl-hexadecanoyl, anteiso-C17) + hydrogenphosphate  (cytoplasm)
   Genes: g.2933.peg.1733
   MetaNetX MNXR28723

76. anteisoheptadecanoyl-CDPdiacylglycerol-serine O-phosphatidyltransferase, EC 2.7.8.8
   CDP-1,2-dianteisoheptadecanoylglycerol (14-methyl-hexadecanoyl, anteiso-C17) + L-serine → CMP + proton + Phosphatidylserine (14-methyl-hexadecanoyl, anteiso-C17)  (cytoplasm)
   Genes: g.2933.peg.1925
   MetaNetX MNXR28684

77. anteisoheptadecanoyl-phosphatidylserine decarboxylase, EC 4.1.1.65
   proton + Phosphatidylserine (14-methyl-hexadecanoyl, anteiso-C17) → Carbon dioxide + Phosphatidylethanolamine (14-methyl-hexadecanoyl, anteiso-C17)  (cytoplasm)
   Genes: g.2933.peg.1588
   MetaNetX MNXR28690

78. anteisoheptadecanoyl-glycerol-3-phosphate O-acyltransferase, EC 2.3.1.15
   fa12coa,Anteiso-C17:0 CoA Anteisoheptadecanoyl-CoA + Glycerol 3-phosphate → 1-anteisoheptadecanoyl-sn-glycerol 3-phosphate (14-methyl-hexadecanoyl, anteiso-C17) + Coenzyme A  (cytoplasm)
   MetaNetX MNXR28663

79. CDP-diacylglycerol synthetase (n-C12:0), EC 2.7.7.41
   CTP + proton + 1,2-didodecanoyl-sn-glycerol 3-phosphate → CDP-1,2-didodecanoylglycerol + Diphosphate  (cytoplasm)
   Genes: g.2933.peg.854
   MetaNetX MNXR68647

80. Phosphatidylglycerol synthase (n-C12:0), EC 2.7.8.5
   CDP-1,2-didodecanoylglycerol + Glycerol 3-phosphate → CMP + proton + Phosphatidylglycerophosphate (didodecanoyl, n-C12:0)  (cytoplasm)
   Genes: g.2933.peg.1268
   MetaNetX MNXR69692

81. phosphatidylglycerol phosphate phosphatase (n-C14:0), EC 3.1.3.27
   Water + Phosphatidylglycerophosphate (didodecanoyl, n-C12:0) → Phosphatidylglycerol (didodecanoyl, n-C12:0) + hydrogenphosphate  (cytoplasm)
   Genes: g.2933.peg.1733
   MetaNetX MNXR69680

82. Phosphatidylserine syntase (n-C12:0), EC 2.7.8.8
   CDP-1,2-didodecanoylglycerol + L-serine → CMP + proton + phosphatidylserine (didodecanoyl, n-C12:0)  (cytoplasm)
   Genes: g.2933.peg.1925
   MetaNetX MNXR69812

83. Phosphatidylserine decarboxylase (n-C12:0), EC 4.1.1.65
   proton + phosphatidylserine (didodecanoyl, n-C12:0) → Carbon dioxide + phosphatidylethanolamine (didodecanoyl, n-C12:0)  (cytoplasm)
   Genes: g.2933.peg.1588
   MetaNetX MNXR84034

84. 1-tetradecanoyl-sn-glycerol 3-phosphate O-acyltransferase (n-C14:0), EC 2.3.1.51
   1-tetradecanoyl-sn-glycerol 3-phosphate + Myristoyl-ACP (n-C14:0ACP) → acyl carrier protein + 1,2-ditetradecanoyl-sn-glycerol 3-phosphate  (cytoplasm)
   Genes: g.2933.peg.1560
   MetaNetX MNXR81582

85. 1-tetradec-7-enoyl-sn-glycerol 3-phosphate O-acyltransferase (n-C14:1), EC 2.3.1.51
   1-tetradec-7-enoyl-sn-glycerol 3-phosphate + cis-tetradec-7-enoyl-[acyl-carrier protein] (n-C14:1) → acyl carrier protein + 1,2-ditetradec-7-enoyl-sn-glycerol 3-phosphate  (cytoplasm)
   Genes: g.2933.peg.1560
   MetaNetX MNXR68313

86. CDP-diacylglycerol synthetase (n-C14:1), EC 2.7.7.41
   CTP + proton + 1,2-ditetradec-7-enoyl-sn-glycerol 3-phosphate → CDP-1,2-ditetradec-7-enoylglycerol + Diphosphate  (cytoplasm)
   Genes: g.2933.peg.854
   MetaNetX MNXR68649

87. Phosphatidylglycerol synthase (n-C14:1), EC 2.7.8.5
   CDP-1,2-ditetradec-7-enoylglycerol + Glycerol 3-phosphate → CMP + proton + Phosphatidylglycerophosphate (ditetradec-7-enoyl, n-C14:1)  (cytoplasm)
   Genes: g.2933.peg.1268
   MetaNetX MNXR69694

88. phosphatidylglycerol phosphate phosphatase (n-C14:1), EC 3.1.3.27
   Water + Phosphatidylglycerophosphate (ditetradec-7-enoyl, n-C14:1) → Phosphatidylglycerol (ditetradec-7-enoyl, n-C14:1) + hydrogenphosphate  (cytoplasm)
   Genes: g.2933.peg.1733
   MetaNetX MNXR94244

89. Phosphatidylserine syntase (n-C14:1), EC 2.7.8.8
   CDP-1,2-ditetradec-7-enoylglycerol + L-serine → CMP + proton + phosphatidylserine (ditetradec-7-enoyl, n-C14:1)  (cytoplasm)
   Genes: g.2933.peg.1925
   MetaNetX MNXR69814

90. Phosphatidylserine decarboxylase (n-C14:1), EC 4.1.1.65
   proton + phosphatidylserine (ditetradec-7-enoyl, n-C14:1) → Carbon dioxide + phosphatidylethanolamine (ditetradec-7-enoyl, n-C14:1)  (cytoplasm)
   Genes: g.2933.peg.1588
   MetaNetX MNXR94266

91. 1-hexadecanoyl-sn-glycerol 3-phosphate O-acyltransferase (n-C16:0), EC 2.3.1.51
   1-hexadecanoyl-sn-glycerol 3-phosphate + Palmitoyl-ACP (n-C16:0ACP) → acyl carrier protein + 1,2-dihexadecanoyl-sn-glycerol 3-phosphate  (cytoplasm)
   Genes: g.2933.peg.1560
   MetaNetX MNXR81583

92. 1-hexadec-7-enoyl-sn-glycerol 3-phosphate O-acyltransferase (n-C16:1), EC 2.3.1.51
   1-hexadec-9-enoyl-sn-glycerol 3-phosphate + cis-hexadec-9-enoyl-[acyl-carrier protein] (n-C16:1) → acyl carrier protein + 1,2-dihexadec-9-enoyl-sn-glycerol 3-phosphate  (cytoplasm)
   Genes: g.2933.peg.1560
   MetaNetX MNXR81585

93. CDP-diacylglycerol synthetase (n-C16:1), EC 2.7.7.41
   CTP + proton + 1,2-dihexadec-9-enoyl-sn-glycerol 3-phosphate → CDP-1,2-dihexadec-9-enoylglycerol + Diphosphate  (cytoplasm)
   Genes: g.2933.peg.854
   MetaNetX MNXR68652

94. Phosphatidylglycerol synthase (n-C16:1), EC 2.7.8.5
   CDP-1,2-dihexadec-9-enoylglycerol + Glycerol 3-phosphate → CMP + proton + Phosphatidylglycerophosphate (dihexadec-9-enoyl, n-C16:1)  (cytoplasm)
   Genes: g.2933.peg.1268
   MetaNetX MNXR69697

95. phosphatidylglycerol phosphate phosphatase (n-C16:1), EC 3.1.3.27
   Water + Phosphatidylglycerophosphate (dihexadec-9-enoyl, n-C16:1) → Phosphatidylglycerol (dihexadec-9-enoyl, n-C16:1) + hydrogenphosphate  (cytoplasm)
   Genes: g.2933.peg.1733
   MetaNetX MNXR69685

96. Phosphatidylserine syntase (n-C16:1), EC 2.7.8.8
   CDP-1,2-dihexadec-9-enoylglycerol + L-serine → CMP + proton + phosphatidylserine (dihexadec-9-enoyl, n-C16:1)  (cytoplasm)
   Genes: g.2933.peg.1925
   MetaNetX MNXR69816

97. Phosphatidylserine decarboxylase (n-C16:1), EC 4.1.1.65
   proton + phosphatidylserine (dihexadec-9-enoyl, n-C16:1) → Carbon dioxide + phosphatidylethanolamine (dihexadec-9enoyl, n-C16:1)  (cytoplasm)
   Genes: g.2933.peg.1588
   MetaNetX MNXR84036

98. 1-octadec-7-enoyl-sn-glycerol 3-phosphate O-acyltransferase (n-C18:1), EC 2.3.1.51
   1-octadec-11-enoyl-sn-glycerol 3-phosphate + cis-octadec-11-enoyl-[acyl-carrier protein] (n-C18:1) → acyl carrier protein + 1,2-dioctadec-11-enoyl-sn-glycerol 3-phosphate  (cytoplasm)
   Genes: g.2933.peg.1560
   MetaNetX MNXR81588

99. CDP-diacylglycerol synthetase (n-C18:1), EC 2.7.7.41
   CTP + proton + 1,2-dioctadec-11-enoyl-sn-glycerol 3-phosphate → CDP-1,2-dioctadec-11-enoylglycerol + Diphosphate  (cytoplasm)
   Genes: g.2933.peg.854
   MetaNetX MNXR68654

100. Phosphatidylglycerol synthase (n-C18:1), EC 2.7.8.5
   CDP-1,2-dioctadec-11-enoylglycerol + Glycerol 3-phosphate → CMP + proton + Phosphatidylglycerophosphate (dioctadec-11-enoyl, n-C18:1)  (cytoplasm)
   Genes: g.2933.peg.1268
   MetaNetX MNXR69699

101. phosphatidylglycerol phosphate phosphatase (n-C18:1), EC 3.1.3.27
   Water + Phosphatidylglycerophosphate (dioctadec-11-enoyl, n-C18:1) → Phosphatidylglycerol (dioctadec-11-enoyl, n-C18:1) + hydrogenphosphate  (cytoplasm)
   Genes: g.2933.peg.1733
   MetaNetX MNXR69687

102. Phosphatidylserine syntase (n-C18:1), EC 2.7.8.8
   CDP-1,2-dioctadec-11-enoylglycerol + L-serine → CMP + proton + phosphatidylserine (dioctadec-11-enoyl, n-C18:1)  (cytoplasm)
   Genes: g.2933.peg.1925
   MetaNetX MNXR69818

103. Phosphatidylserine decarboxylase (n-C18:1), EC 4.1.1.65
   proton + phosphatidylserine (dioctadec-11-enoyl, n-C18:1) → Carbon dioxide + phosphatidylethanolamine (dioctadec-11-enoyl, n-C18:1)  (cytoplasm)
   Genes: g.2933.peg.1588
   MetaNetX MNXR69807

104. glycerol-3-phosphate acyltransferase (C18:0), EC 2.3.1.15
   Glycerol 3-phosphate + Octadecanoyl-ACP (n-C18:0ACP) → 1-octadecanoyl-sn-glycerol 3-phosphate + acyl carrier protein  (cytoplasm)
   MetaNetX MNXR82926

105. 1-octadecanoyl-sn-glycerol 3-phosphate O-acyltransferase (n-C18:0), EC 2.3.1.51
   1-octadecanoyl-sn-glycerol 3-phosphate + Octadecanoyl-ACP (n-C18:0ACP) → acyl carrier protein + 1,2-dioctadecanoyl-sn-glycerol 3-phosphate  (cytoplasm)
   Genes: g.2933.peg.1560
   MetaNetX MNXR81586

106. Glycerol-3-Phosphate Dehydrogenase (NAD), EC 1.1.1.94
   Glycerol 3-phosphate + Nicotinamide adenine dinucleotide ⇌ Dihydroxyacetone phosphate + proton + Nicotinamide adenine dinucleotide - reduced  (cytoplasm)
   Genes: g.2933.peg.272 or g.2933.peg.272
   MetaNetX MNXR2438

107. Alkaline Phosphatase, EC 3.1.3.1
   Dihydroxyacetone phosphate + Water → glycerone + hydrogenphosphate  (cytoplasm)
   Genes: g.2933.peg.417 or g.2933.peg.179 or g.2933.peg.2273
   MetaNetX MNXR662

108. glycerol-3-phosphate dehydrogenase (NADP), EC 1.1.1.94
   Glycerol 3-phosphate + Nicotinamide adenine dinucleotide phosphate → Dihydroxyacetone phosphate + proton + Nicotinamide adenine dinucleotide phosphate - reduced  (cytoplasm)
   Genes: g.2933.peg.272 or g.2933.peg.272
   Rhea 11099; KEGG R00844; MetaNetX MNXR99877

109. Phosphoethanolamine Cytidyltransferase, EC 2.7.7.14
   CTP + O-phosphonatoethanaminium(1-) + proton → CDP-ethanolamine(1-) + Diphosphate  (cytoplasm)
   Genes: g.2933.peg.643
   Rhea 24595; KEGG R02038; MetaNetX MNXR102498

Genes: g.2933.peg.1743, g.2933.peg.1560, g.2933.peg.417, g.2933.peg.179, g.2933.peg.2273, g.2933.peg.250, g.2933.peg.2148, g.2933.peg.854, g.2933.peg.272, g.2933.peg.643, g.2933.peg.1733, g.2933.peg.1268, g.2933.peg.1588, g.2933.peg.1925

Subsystem: Glycerophospholipid metabolism